Methane metabolism in Teredinibacter turnerae (strain ATCC 39867 / T7901)
Subsystem of Path2Models BMID000000141274, a genome-scale metabolic model of Teredinibacter turnerae (strain ATCC 39867 / T7901). It holds 24 reactions and 32 genes.
The model assigns no subsystems; reactions are grouped by the KEGG pathway of their KEGG reaction, so a group may be only a fragment of its pathway. Arrows are two-way because the pipeline did not curate directions.

reaction | equation | compartment | EC | gene rule | PMID
D-fructose-1,6-bisphosphate D-glyceraldehyde-3-phosphate-lyase (glycerone-phosphate-forming) | D-fructofuranose 1,6-bisphosphate(4-) <=> D-glyceraldehyde 3-phosphate + glycerone phosphate | intracellular | 4.1.2.13 | TERTU_0959 | -
ATP:D-fructose-6-phosphate 1-phosphotransferase | H(+) + D-fructofuranose 1,6-bisphosphate(4-) + ADP <=> ATP + beta-D-fructofuranose 6-phosphate(2-) | intracellular | 2.7.1.11 | TERTU_0635 or TERTU_2731 | -
D-Fructose-1,6-bisphosphate 1-phosphohydrolase | H2O + D-fructofuranose 1,6-bisphosphate(4-) <=> beta-D-fructofuranose 6-phosphate(2-) + phosphate | intracellular | 3.1.3.11 | TERTU_2731 or TERTU_0635 | -
(S)-malate:NAD+ oxidoreductase | H(+) + NADH(2-) + oxaloacetate <=> NAD(+) + (S)-malate | intracellular | 1.1.1.299, 1.1.1.37, 1.1.1.38 | TERTU_1732 | -
3-Phospho-D-glycerate:NAD+ 2-oxidoreductase | H(+) + NADH(2-) + 3-phospho-hydroxypyruvate <=> 3-phospho-D-glycerate + NAD(+) | intracellular | 1.1.1.95 | TERTU_0393 or TERTU_2749 | -
2-Phospho-D-glycerate 2,3-phosphomutase | 3-phospho-D-glycerate <=> 2-phospho-D-glycerate | intracellular | 5.4.2.1, 5.4.2.4 | TERTU_4427 | -
2-phospho-D-glycerate hydro-lyase (phosphoenolpyruvate-forming) | H2O + phosphoenolpyruvate <=> 2-phospho-D-glycerate | intracellular | 4.2.1.11 | TERTU_2849 | -
S-(hydroxymethyl)glutathione dehydrogenase | H(+) + NADH(2-) + S-formylglutathionate(1-) <=> S-(hydroxymethyl)glutathione(1-) + NAD(+) | intracellular | 1.-.-.-, 1.1.1.284 | TERTU_0454 | -
methanol:NAD+ oxidoreductase | H(+) + NADH(2-) + formaldehyde <=> methanol + NAD(+) | intracellular | 1.1.1.244 | TERTU_1357 or TERTU_2076 or TERTU_4375 | -
Methanol:oxygen oxidereductase | hydrogen peroxide + formaldehyde <=> methanol + dioxygen | intracellular | 1.1.3.13 | TERTU_1357 or TERTU_2076 or TERTU_4375 | -
methanol:ferricytochrome-c oxidoreductase | 2 H(+) + 2 ferrocytochrome c + formaldehyde <=> methanol + 2 ferricytochrome c | intracellular | 1.1.2.7 | TERTU_1357 or TERTU_2076 or TERTU_4375 | -
3-Phosphoserine:2-oxoglutarate aminotransferase | 2-oxoglutarate + O-phospho-L-serine <=> 3-phospho-hydroxypyruvate + L-glutamate | intracellular | 2.6.1.52 | TERTU_2751 | -
O-phospho-L-serine phosphohydrolase | H2O + O-phospho-L-serine <=> L-serine + phosphate | intracellular | 3.1.3.2, 3.1.3.26, 3.1.3.3, 3.1.3.8 | TERTU_0663 or TERTU_1745 | -
5,10-Methylenetetrahydrofolate:glycine hydroxymethyltransferase | (6R)-5,10-methylenetetrahydrofolate + H2O + glycine <=> L-serine + (6S)-5,6,7,8-tetrahydrofolate | intracellular | 2.1.2.1 | TERTU_3707 or TERTU_0356 | -
5,10-methylenetetrahydromethanopterin:glycine hydroxymethyltransferase | H2O + glycine + 5,10-methylenetetrahydromethanopterin(3-) <=> L-serine + 5,6,7,8-tetrahydromethanopterin(3-) | intracellular | 2.1.2.-, 2.1.2.1 | TERTU_3707 | -
L-Serine:glyoxylate aminotransferase | L-serine + glyoxylate <=> glycine + 3-hydroxypyruvate | intracellular | 2.6.1.45 | TERTU_3707 | -
acetyl-CoA:phosphate acetyltransferase | CoA + acetyl phosphate(2-) <=> acetyl-CoA(4-) + phosphate | intracellular | 2.3.1.8 | TERTU_2846 | -
Acetate:CoA ligase (AMP-forming) | diphosphate(3-) + AMP + acetyl-CoA(4-) <=> CoA + acetate + ATP | intracellular | 6.2.1.1 | TERTU_0557 | -
ATP:acetate phosphotransferase | acetyl phosphate(2-) + ADP <=> acetate + ATP | intracellular | 2.7.2.1, 2.7.2.15 | TERTU_2847 | -
pyruvate:ferredoxin 2-oxidoreductase (CoA-acetylating) | H(+) + CO(2) + reduced ferredoxin + acetyl-CoA(4-) <=> CoA + oxidized ferredoxin + pyruvate | intracellular | 1.2.7.-, 1.2.7.1 | TERTU_0382 or TERTU_1029 or TERTU_1030 or TERTU_2520 or TERTU_3494 | -
ATP:pyruvate,water phosphotransferase | H2O + pyruvate + ATP <=> 2 H(+) + AMP + phosphoenolpyruvate + phosphate | intracellular | 2.7.9.2 | TERTU_1841 or TERTU_2784 | -
phosphate:oxaloacetate carboxy-lyase (adding phosphate;phosphoenolpyruvate-forming) | H(+) + oxaloacetate + phosphate <=> CO(2) + H2O + phosphoenolpyruvate | intracellular | 4.1.1.31 | TERTU_0565 or TERTU_1174 | -
S-Formylglutathione hydrolase | H2O + S-formylglutathionate(1-) <=> H(+) + formate + glutathione | intracellular | 3.1.2.12 | TERTU_0453 or TERTU_4339 | -
(R)-2-phospho-3-sulfolactate phosphohydrolase | (2R)-2-O-phosphonato-3-sulfonatolactate(4-) + H2O <=> (R)-3-sulfolactate + phosphate | intracellular | 3.1.3.71 | TERTU_0169 | -